L-cysteine biosynthesis VII (from S-sulfo-L-cysteine) in Megasphaera sp. MJR8396C
Subsystem of 2775506928_genes (wtscott31/megasphaera-mjr8396c-gem), a genome-scale metabolic model of Megasphaera sp. MJR8396C. It holds 5 reactions and 3 genes.

1. acetyl-CoA:L-serine O-acetyltransferase (rxn00423_c0), EC 2.3.1.30
   Acetyl-CoA + L-Serine -> CoA + O-Acetyl-L-serine  (cytosol)
   Genes: 2776382535

2. O3-Acetyl-L-serine acetate-lyase (adding hydrogen sulfide) (rxn02246_c0), EC 2.5.1.47
   O-Acetyl-L-serine + H2S2O3 <-> H+ + Acetate + S-sulfocysteine  (cytosol)
   Genes: 2776382536 or 2776383001

3. Glutathione:protein-disulfide oxidoreductase (rxn06256_c0), EC 1.8.4.2
   2 GSH + Insulin <-> Oxidized glutathione + Insulin dithiol  (cytosol)

4. Glutathione:protein-disulfide oxidoreductase (rxn06527_c0), EC 1.8.4.2
   Oxidized glutathione + Protein dithiol <-> 2 GSH + Protein disulfide  (cytosol)

5. glutaredoxin reductase (rxn08670_c0), EC 1.8.4.2
   2 GSH + glutaredoxin (oxidized) <-> Oxidized glutathione + glutaredoxin (reduced)  (cytosol)

Genes: 2776382535, 2776382536, 2776383001